KBase model GCF_000013885.1: Valine, leucine and isoleucine degradation
Organism: Nitrobacter hamburgensis X14
23 reactions and 17 genes.
The model file names no subsystems; reactions are grouped by the subsystem or pathway that their identifiers have in BiGG, VMH, KEGG or MetaCyc, so a group may be only a fragment of its pathway.

reaction | equation | compartment | EC | gene rule | PMID
Propanoyl-CoA:carbon-dioxide ligase (ADP-forming) | ATP + Propionyl-CoA + H2CO3 -> ADP + Phosphate + H+ + D-methylmalonyl-CoA | cytosol | 6.4.1.3 | NHAM_RS08080 | -
Methylmalonyl-CoA epimerase | L-methylmalonyl-CoA <-> D-methylmalonyl-CoA | cytosol | 5.1.99.1 | NHAM_RS11215 | -
(2S,3S)-3-hydroxy-2-methylbutanoyl-CoA:NAD+ oxidoreductase | NAD + 2-methyl-3-hydroxy-butyryl-CoA <-> NADH + H+ + 2-Methylacetoacetyl-CoA | cytosol | 1.1.1.178, 1.1.1.35 | NHAM_RS14025 and NHAM_RS05540 | -
acetyl-CoA:propanoyl-CoA 2-C-acetyltransferase | Acetyl-CoA + Propionyl-CoA <-> CoA + 2-Methylacetoacetyl-CoA | cytosol | 2.3.1.16, 2.3.1.9 | NHAM_RS05535 and NHAM_RS01870 | -
2-methylpropanoyl-CoA:enzyme N6-(dihydrolipoyl)lysine S-(2-methylpropanoyl)transferase | Dihydrolipoamide + Isobutyryl-CoA <-> CoA + S-(2-Methylpropionyl)-dihydrolipoamide | cytosol | 2.3.1.168 | NHAM_RS15940 | -
rxn07431 | Lipoamide + 2-Methyl-1-hydroxypropyl-TPP <-> TPP + S-(2-Methylpropionyl)-dihydrolipoamide | cytosol | 1.2.4.4 | NHAM_RS15945 and NHAM_RS15950 | -
rxn07434 | TPP + H+ + 3MOP -> CO2 + 2-Methyl-1-hydroxybutyl-TPP | cytosol | 1.2.4.4 | NHAM_RS15945 and NHAM_RS15950 | -
rxn07435 | Lipoamide + 2-Methyl-1-hydroxybutyl-TPP <-> TPP + S-(2-Methylbutanoyl)-dihydrolipoamide-E | cytosol | 1.2.4.4 | NHAM_RS15945 and NHAM_RS15950 | -
rxn07433 | Lipoamide + 3-Methyl-1-hydroxybutyl-TPP <-> TPP + S-(3-Methylbutanoyl)-dihydrolipoamide-E | cytosol | 1.2.4.4 | NHAM_RS15945 and NHAM_RS15950 | -
rxn07430 | TPP + H+ + 3-Methyl-2-oxobutanoate -> CO2 + 2-Methyl-1-hydroxypropyl-TPP | cytosol | 1.2.4.4 | NHAM_RS15945 and NHAM_RS15950 | -
rxn07432 | TPP + H+ + 4MOP -> CO2 + 3-Methyl-1-hydroxybutyl-TPP | cytosol | 1.2.4.4 | NHAM_RS15945 and NHAM_RS15950 | -
3-methylbutanoyl-CoA:enzyme N6-(dihydrolipoyl)lysine S-(3-methylbutanoyl)transferase | Dihydrolipoamide + Isovaleryl-CoA <-> CoA + S-(3-Methylbutanoyl)-dihydrolipoamide-E | cytosol | 2.3.1.168 | NHAM_RS15940 | -
(S)-2-methylbutanoyl-CoA:enzyme N6-(dihydrolipoyl)lysine S-(2-methylbutanoyl)transferase | Dihydrolipoamide + 2-Methylbutyryl-CoA <-> CoA + S-(2-Methylbutanoyl)-dihydrolipoamide-E | cytosol | 2.3.1.168 | NHAM_RS15940 | -
L-Isoleucine:2-oxoglutarate aminotransferase | 2-Oxoglutarate + L-Isoleucine <-> L-Glutamate + 3MOP | cytosol | 2.6.1.42 | NHAM_RS16100 | -
L-Valine:2-oxoglutarate aminotransferase | 2-Oxoglutarate + L-Valine <-> L-Glutamate + 3-Methyl-2-oxobutanoate | cytosol | 2.6.1.42, 2.6.1.6 | NHAM_RS16100 | -
L-Leucine:2-oxoglutarate aminotransferase | 2-Oxoglutarate + L-Leucine <-> L-Glutamate + 4MOP | cytosol | 2.6.1.42, 2.6.1.6, 2.6.1.67 | NHAM_RS16100 | -
(S)-3-Hydroxyisobutyryl-CoA hydro-lyase | H2O + Methacrylyl-CoA <-> (S)-3-Hydroxyisobutyryl-CoA | cytosol | 4.2.1.17 | NHAM_RS04040 and NHAM_RS05540 | -
(2S,3S)-3-Hydroxy-2-methylbutanoyl-CoA hydro-liase | 2-methyl-3-hydroxy-butyryl-CoA <-> H2O + Tiglyl-CoA | cytosol | 4.2.1.17 | NHAM_RS04040 and NHAM_RS05540 | -
Branched-chain acyl-CoA dehydrogenase | FADH2 + Tiglyl-CoA -> FAD + H+ + 2-Methylbutyryl-CoA | cytosol | 1.3.99.12 | NHAM_RS13085 | -
3-Methylbutanoyl-CoA:(acceptor) 2,3-oxidoreductase | FADH2 + Dimethylacryloyl-CoA -> FAD + H+ + Isovaleryl-CoA | cytosol | 1.3.8.4, 1.3.99.10, 1.3.99.3 | NHAM_RS17390 | -
L-Alanine:3-oxopropanoate aminotransferase | L-Alanine + 3-Oxo-2-methylpropanoate <-> Pyruvate + L-3-Amino-isobutyrate | cytosol | 2.6.1.18 | NHAM_RS16190 | -
(R)-Methylmalonyl-CoA CoA-carbonylmutase | L-methylmalonyl-CoA <-> Succinyl-CoA | cytosol | 5.4.99.2 | NHAM_RS13510 | -
3-Methylcrotonoyl-CoA:carbon-dioxide ligase (ADP-forming) | ATP + H2CO3 + Dimethylacryloyl-CoA <-> ADP + Phosphate + H+ + 3-Methylglutaconyl-CoA | cytosol | 6.4.1.4 | NHAM_RS10800 or NHAM_RS10805 | -

Genes: NHAM_RS15945, NHAM_RS15950, NHAM_RS13085, NHAM_RS08080, NHAM_RS14025, NHAM_RS05540, NHAM_RS15940, NHAM_RS16100, NHAM_RS04040, NHAM_RS11215, NHAM_RS17390, NHAM_RS16190, NHAM_RS13510, NHAM_RS10800, NHAM_RS10805, NHAM_RS05535, NHAM_RS01870